Amino acids and related molecules in an organism or community that the file does not name
Subsystem of SRR9220573.asm1 (Gibbons-Lab/2021_microbiome_course_data), a genome-scale metabolic model of an organism or community that the file does not name. It holds 15 reactions and 15 genes.
The model file names no subsystems; reactions are grouped by the subsystem or pathway that their identifiers have in BiGG, VMH, KEGG or MetaCyc, so a group may be only a fragment of its pathway.

1. Gamma glutamyltransferase, EC 3.4.19.13
   Reduced glutathione + H2O <-> Cys Gly + L-Glutamate  (extracellular space)
   Genes: k141_39_97

2. 3 hydroxyisobutyrate dehydrogenase
   3-Hydroxy-2-methylpropanoate + NAD+ -> 2-Methyl-3-oxopropanoate + H+ + NADH  (cytosol)
   Genes: k141_24_122 or k141_32_383

3. Imidazole glycerol 3 phosphate synthase, EC 2.4.2.-, 4.1.3.-
   L-Glutamine + 5-[(5-phospho-1-deoxyribulos-1-ylamino)methylideneamino]-1-(5-phosphoribosyl)imidazole-4-carboxamide -> 5-Amino-1-(5-Phospho-D-ribosyl)imidazole-4-carboxamide + D-erythro-1-(Imidazol-4-yl)glycerol 3-phosphate + L-Glutamate + H+  (cytosol)
   Genes: k141_12_513 or (k141_12_513 and k141_12_515)

4. Imidazoleglycerol phosphate dehydratase, EC 4.2.1.19
   D-erythro-1-(Imidazol-4-yl)glycerol 3-phosphate -> H2O + 3-(Imidazol-4-yl)-2-oxopropyl phosphate  (cytosol)
   Genes: k141_12_516

5. Histidinol phosphate transaminase, EC 2.6.1.9
   L-Glutamate + 3-(Imidazol-4-yl)-2-oxopropyl phosphate <-> 2-Oxoglutarate + L-Histidinol phosphate  (cytosol)
   Genes: k141_12_517

6. Ornithine transaminase, EC 2.6.1.13
   2-Oxoglutarate + L Ornithine -> L-Glutamate 5-semialdehyde + L-Glutamate  (cytosol)
   Genes: k141_32_349

7. Imidazolonepropionase, EC 3.5.2.7
   4-Imidazolone-5-propanoate + H2O -> N-Formimidoyl-L-glutamate  (cytosol)
   Genes: k141_10_132

8. L methionine S oxide reductase  trdrd, EC 1.8.4.13, 1.8.4.14
   L Methionine S oxide + Reduced thioredoxin -> H2O + L-Methionine + Oxidized thioredoxin  (cytosol)
   Genes: k141_23_32

9. L methionine R oxide  H2O2
   Hydrogen peroxide + L-Methionine -> H2O + L methionine R oxide  (cytosol)
   Genes: k141_9_196

10. L methionine R oxide reductase  trdrd
   L methionine R oxide + Reduced thioredoxin -> H2O + L-Methionine + Oxidized thioredoxin  (cytosol)
   Genes: k141_9_196

11. Ornithine carbamoyltransferase, EC 2.1.3.3
   Carbamoyl phosphate + L Ornithine <-> L-Citrulline + H+ + Phosphate  (cytosol)
   Genes: k141_16_11

12. Phosphoribosyl AMP cyclohydrolase, EC 3.5.4.19
   H2O + 1-(5-Phosphoribosyl)-AMP -> 1-(5-Phosphoribosyl)-5-[(5-phosphoribosylamino)methylideneamino]imidazole-4-carboxamide  (cytosol)
   Genes: k141_12_512

13. O succinylhomoserine lyase  methanethiol, EC 4.2.99.9
   Methanethiol + O-Succinyl-L-homoserine -> H+ + L-Methionine + Succinate  (cytosol)
   Genes: k141_24_37

14. Tryptophanase  L cysteine, EC 4.4.1.1, 4.4.1.28, 4.4.1.8
   L-Cysteine + H2O -> Hydrogen sulfide + Ammonium + Pyruvate  (cytosol)
   Genes: k141_24_37

15. 2 keto 4 methylthiobutyrate transamination
   2-keto-4-methylthiobutyrate + L-Aspartate -> L-Methionine + Oxaloacetate  (cytosol)
   Genes: k141_12_197

Genes: k141_39_97, k141_24_122, k141_32_383, k141_12_517, k141_12_513, k141_12_515, k141_12_516, k141_10_132, k141_9_196, k141_23_32, k141_16_11, k141_32_349, k141_12_512, k141_24_37, k141_12_197